Biosynthesis of amino acids - Corynebacterium glutamicum R
KEGG pathway cgt01230
Organism: Corynebacterium glutamicum R (Prokaryotes > Bacteria > Actinomycetota > Corynebacterium)
Derived from the reference map by orthology, which does not show that the pathway is active here.
Class: Pathway map

This map presents a modular architecture of the biosynthesis pathways of twenty amino acids, which may be viewed as consisting of the core part and its extensions. The core part is the KEGG module for conversion of three-carbon compounds from glyceraldehyde-3P to pyruvate, together with the pathways around serine and glycine. This KEGG module is the most conserved one in the KEGG MODULE database and is found in almost all the completely sequenced genomes. The extensions are the pathways containing the reaction modules RM001, RM033, RM032, and RM002 for biosynthesis of branched-chain amino acids (left) and basic amino acids (bottom), and the pathways for biosynthesis of histidine and aromatic amino acids (top right). It is interesting to note that the so-called essential amino acids that cannot be synthesized in human and other organisms generally appear in these extensions. Furthermore, the bottom extension of basic amino acids appears to be most divergent containing multiple pathways for lysine biosynthesis and multiple gene sets for arginine biosynthesis.

Valine/isoleucine biosynthesis, pyruvate => valine / 2-oxobutanoate => isoleucine (module M00019, complete in this genome)
1) Pyruvate => (S)-2-Acetolactate. (S)-2-Acetolactate + CO2 <=> 2 Pyruvate (R00226, EC 2.2.1.6). Catalysed by acetolactate synthase I/II/III large subunit: cgR_1347; acetolactate synthase I/III small subunit: cgR_1348.
2) (S)-2-Acetolactate <=> 3-Hydroxy-3-methyl-2-oxobutanoic acid (R05071, EC 1.1.1.86). Catalysed by ketol-acid reductoisomerase: cgR_1349.
3) 3-Hydroxy-3-methyl-2-oxobutanoic acid => (R)-2,3-Dihydroxy-3-methylbutanoate. (R)-2,3-Dihydroxy-3-methylbutanoate + NADP+ <=> 3-Hydroxy-3-methyl-2-oxobutanoic acid + NADPH + H+ (R04440, EC 1.1.1.86). Catalysed by ketol-acid reductoisomerase: cgR_1349.
- Alternative to steps 2-3: (S)-2-Acetolactate => (R)-2,3-Dihydroxy-3-methylbutanoate. (R)-2,3-Dihydroxy-3-methylbutanoate + NADP+ <=> (S)-2-Acetolactate + NADPH + H+ (R04439, EC 1.1.1.86). Catalysed by ketol-acid reductoisomerase: cgR_1349.
4) (R)-2,3-Dihydroxy-3-methylbutanoate => 3-Methyl-2-oxobutanoic acid. (R)-2,3-Dihydroxy-3-methylbutanoate <=> 3-Methyl-2-oxobutanoic acid + H2O (R04441, EC 4.2.1.9). Catalysed by dihydroxy-acid dehydratase: cgR_1344.
5) 3-Methyl-2-oxobutanoic acid <=> L-Valine. L-Valine + 2-Oxoglutarate <=> 3-Methyl-2-oxobutanoic acid + L-Glutamate (R01214, EC 2.6.1.42). Catalysed by branched-chain amino acid aminotransferase: cgR_2084.
6) New starting compound: 2-Oxobutanoate => (S)-2-Aceto-2-hydroxybutanoate. Pyruvate + 2-Oxobutanoate <=> (S)-2-Aceto-2-hydroxybutanoate + CO2 (R08648, EC 2.2.1.6). Catalysed by acetolactate synthase I/II/III large subunit: cgR_1347; acetolactate synthase I/III small subunit: cgR_1348.
7) (S)-2-Aceto-2-hydroxybutanoate <=> (R)-3-Hydroxy-3-methyl-2-oxopentanoate (R05069, EC 1.1.1.86). Catalysed by ketol-acid reductoisomerase: cgR_1349.
8) (R)-3-Hydroxy-3-methyl-2-oxopentanoate => (R)-2,3-Dihydroxy-3-methylpentanoate. (R)-2,3-Dihydroxy-3-methylpentanoate + NADP+ <=> (R)-3-Hydroxy-3-methyl-2-oxopentanoate + NADPH + H+ (R05068, EC 1.1.1.86). Catalysed by ketol-acid reductoisomerase: cgR_1349.
9) (R)-2,3-Dihydroxy-3-methylpentanoate => (S)-3-Methyl-2-oxopentanoic acid. (R)-2,3-Dihydroxy-3-methylpentanoate <=> (S)-3-Methyl-2-oxopentanoic acid + H2O (R05070, EC 4.2.1.9). Catalysed by dihydroxy-acid dehydratase: cgR_1344.
10) (S)-3-Methyl-2-oxopentanoic acid <=> L-Isoleucine. L-Isoleucine + 2-Oxoglutarate <=> (S)-3-Methyl-2-oxopentanoic acid + L-Glutamate (R02199, EC 2.6.1.42). Catalysed by branched-chain amino acid aminotransferase: cgR_2084.

Lysine biosynthesis, succinyl-DAP pathway, aspartate => lysine (module M00016, complete in this genome)
1) L-Aspartate => 4-Phospho-L-aspartate. ATP + L-Aspartate <=> ADP + 4-Phospho-L-aspartate (R00480, EC 2.7.2.4). Catalysed by aspartate kinase: cgR_0328.
2) 4-Phospho-L-aspartate => L-Aspartate 4-semialdehyde. L-Aspartate 4-semialdehyde + Orthophosphate + NADP+ <=> 4-Phospho-L-aspartate + NADPH + H+ (R02291, EC 1.2.1.11). Catalysed by aspartate-semialdehyde dehydrogenase: cgR_0329.
3) L-Aspartate 4-semialdehyde => (2S,4S)-4-Hydroxy-2,3,4,5-tetrahydrodipicolinate. L-Aspartate 4-semialdehyde + Pyruvate <=> (2S,4S)-4-Hydroxy-2,3,4,5-tetrahydrodipicolinate + H2O (R10147, EC 4.3.3.7). Catalysed by 4-hydroxy-tetrahydrodipicolinate synthase: cgR_1800, cgR_2551.
4) (2S,4S)-4-Hydroxy-2,3,4,5-tetrahydrodipicolinate => 2,3,4,5-Tetrahydrodipicolinate. 2,3,4,5-Tetrahydrodipicolinate + NAD+ + H2O <=> (2S,4S)-4-Hydroxy-2,3,4,5-tetrahydrodipicolinate + NADH + H+ (R04198, EC 1.17.1.8). Catalysed by 4-hydroxy-tetrahydrodipicolinate reductase: cgR_1802. Alternatively: 2,3,4,5-Tetrahydrodipicolinate + NADP+ + H2O <=> (2S,4S)-4-Hydroxy-2,3,4,5-tetrahydrodipicolinate + NADPH + H+ (R04199, EC 1.17.1.8). Catalysed by 4-hydroxy-tetrahydrodipicolinate reductase: cgR_1802.
5) 2,3,4,5-Tetrahydrodipicolinate => N-Succinyl-2-L-amino-6-oxoheptanedioate. Succinyl-CoA + 2,3,4,5-Tetrahydrodipicolinate + H2O <=> CoA + N-Succinyl-2-L-amino-6-oxoheptanedioate (R04365, EC 2.3.1.117). Catalysed by 2,3,4,5-tetrahydropyridine-2,6-dicarboxylate N-succinyltransferase: cgR_1189, cgR_1191.
6) N-Succinyl-2-L-amino-6-oxoheptanedioate => N-Succinyl-LL-2,6-diaminoheptanedioate. N-Succinyl-LL-2,6-diaminoheptanedioate + 2-Oxoglutarate <=> N-Succinyl-2-L-amino-6-oxoheptanedioate + L-Glutamate (R04475, EC 2.6.1.17). Catalysed by acetylornithine/N-succinyldiaminopimelate aminotransferase: cgR_1460; N-succinyldiaminopimelate aminotransferase: cgR_0928.
7) N-Succinyl-LL-2,6-diaminoheptanedioate => LL-2,6-Diaminoheptanedioate. N-Succinyl-LL-2,6-diaminoheptanedioate + H2O <=> Succinate + LL-2,6-Diaminoheptanedioate (R02734, EC 3.5.1.18). Catalysed by succinyl-diaminopimelate desuccinylase: cgR_1192.
8) LL-2,6-Diaminoheptanedioate <=> meso-2,6-Diaminoheptanedioate (R02735, EC 5.1.1.7). Catalysed by diaminopimelate epimerase: cgR_1773.
9) meso-2,6-Diaminoheptanedioate => L-Lysine. meso-2,6-Diaminoheptanedioate <=> L-Lysine + CO2 (R00451, EC 4.1.1.20). Catalysed by diaminopimelate decarboxylase: cgR_1260, cgR_2017.

Methionine biosynthesis, aspartate => homoserine => methionine (module M00017, complete in this genome)
1) L-Aspartate => 4-Phospho-L-aspartate. Reaction R00480 (cgR_0328), as in step 1 of module M00016.
2) 4-Phospho-L-aspartate => L-Aspartate 4-semialdehyde. Reaction R02291 (cgR_0329), as in step 2 of module M00016.
3) L-Aspartate 4-semialdehyde => L-Homoserine. L-Homoserine + NAD+ <=> L-Aspartate 4-semialdehyde + NADH + H+ (R01773, EC 1.1.1.3). Catalysed by homoserine dehydrogenase: cgR_1262. Alternatively: L-Homoserine + NADP+ <=> L-Aspartate 4-semialdehyde + NADPH + H+ (R01775, EC 1.1.1.3). Catalysed by homoserine dehydrogenase: cgR_1262.
4) L-Homoserine => O-Succinyl-L-homoserine. Succinyl-CoA + L-Homoserine <=> CoA + O-Succinyl-L-homoserine (R01777, EC 2.3.1.46). Catalysed by homoserine O-acetyltransferase/O-succinyltransferase: cgR_0774, cgR_0954.
5) O-Succinyl-L-homoserine => L-Cystathionine. O-Succinyl-L-homoserine + L-Cysteine <=> L-Cystathionine + Succinate (R03260, EC 2.5.1.48). Catalysed by cystathionine gamma-synthase: cgR_2348.
6) From the product of step 3: L-Homoserine => O-Phospho-L-homoserine. ATP + L-Homoserine <=> ADP + O-Phospho-L-homoserine (R01771, EC 2.7.1.39). Catalysed by homoserine kinase: cgR_1263.
7) O-Phospho-L-homoserine => L-Cystathionine. Reaction R13363. No gene is listed for this step.
8) L-Cystathionine => L-Homocysteine. L-Cystathionine + H2O <=> L-Homocysteine + Ammonia + Pyruvate (R01286, EC 4.4.1.13). Catalysed by cysteine-S-conjugate beta-lyase: cgR_2181, cgR_2801.
9) L-Homocysteine => L-Methionine. 5-Methyltetrahydrofolate + L-Homocysteine <=> Tetrahydrofolate + L-Methionine (R00946, EC 2.1.1.13). Catalysed by 5-methyltetrahydrofolate--homocysteine methyltransferase: cgR_1567. Alternatively: 5-Methyltetrahydropteroyltri-L-glutamate + L-Homocysteine <=> Tetrahydropteroyltri-L-glutamate + L-Methionine (R04405, EC 2.1.1.14). Catalysed by 5-methyltetrahydropteroyltriglutamate--homocysteine methyltransferase: cgR_1223, cgR_2012.

Histidine biosynthesis, PRPP => histidine (module M00026, complete in this genome)
1) 5-Phospho-alpha-D-ribose 1-diphosphate => 1-(5-Phospho-D-ribosyl)-ATP. 1-(5-Phospho-D-ribosyl)-ATP + Diphosphate <=> ATP + 5-Phospho-alpha-D-ribose 1-diphosphate (R01071, EC 2.4.2.17). Catalysed by ATP phosphoribosyltransferase: cgR_1564.
2) 1-(5-Phospho-D-ribosyl)-ATP => Phosphoribosyl-AMP. 1-(5-Phospho-D-ribosyl)-ATP + H2O <=> Phosphoribosyl-AMP + Diphosphate (R04035, EC 3.6.1.31). Catalysed by phosphoribosyl-ATP pyrophosphohydrolase: cgR_1565.
3) Phosphoribosyl-AMP => 5-(5-Phospho-D-ribosylaminoformimino)-1-(5-phosphoribosyl)-imidazole-4-carboxamide. Phosphoribosyl-AMP + H2O <=> 5-(5-Phospho-D-ribosylaminoformimino)-1-(5-phosphoribosyl)-imidazole-4-carboxamide (R04037, EC 3.5.4.19). Catalysed by phosphoribosyl-AMP cyclohydrolase: cgR_1977.
4) 5-(5-Phospho-D-ribosylaminoformimino)-1-(5-phosphoribosyl)-imidazole-4-carboxamide <=> N-(5'-Phospho-D-1'-ribulosylformimino)-5-amino-1-(5''-phospho-D-ribosyl)-4-imidazolecarboxamide (R04640, EC 5.3.1.16). Catalysed by phosphoribosyl isomerase A: cgR_1980.
5) N-(5'-Phospho-D-1'-ribulosylformimino)-5-amino-1-(5''-phospho-D-ribosyl)-4-imidazolecarboxamide => D-erythro-1-(Imidazol-4-yl)glycerol 3-phosphate. N-(5'-Phospho-D-1'-ribulosylformimino)-5-amino-1-(5''-phospho-D-ribosyl)-4-imidazolecarboxamide + L-Glutamine <=> D-erythro-1-(Imidazol-4-yl)glycerol 3-phosphate + 1-(5'-Phosphoribosyl)-5-amino-4-imidazolecarboxamide + L-Glutamate (R04558, EC 4.3.2.10). Catalysed by imidazole glycerol-phosphate synthase subunit HisF: cgR_1978; imidazole glycerol-phosphate synthase subunit HisH: cgR_1981.
6) D-erythro-1-(Imidazol-4-yl)glycerol 3-phosphate => 3-(Imidazol-4-yl)-2-oxopropyl phosphate. D-erythro-1-(Imidazol-4-yl)glycerol 3-phosphate <=> 3-(Imidazol-4-yl)-2-oxopropyl phosphate + H2O (R03457, EC 4.2.1.19). Catalysed by imidazoleglycerol-phosphate dehydratase: cgR_1984.
7) 3-(Imidazol-4-yl)-2-oxopropyl phosphate => L-Histidinol phosphate. L-Histidinol phosphate + 2-Oxoglutarate <=> 3-(Imidazol-4-yl)-2-oxopropyl phosphate + L-Glutamate (R03243, EC 2.6.1.9). Catalysed by histidinol-phosphate aminotransferase: cgR_0297, cgR_1985.
8) L-Histidinol phosphate => L-Histidinol. L-Histidinol phosphate + H2O <=> L-Histidinol + Orthophosphate (R03013, EC 3.1.3.15). Catalysed by histidinol-phosphatase: cgR_0904.
9) L-Histidinol => L-Histidinal. L-Histidinol + NAD+ <=> L-Histidinal + NADH + H+ (R03012, EC 1.1.1.23). Catalysed by histidinol dehydrogenase: cgR_1986.
10) L-Histidinal => L-Histidine. L-Histidinal + H2O + NAD+ <=> L-Histidine + NADH + H+ (R01163, EC 1.1.1.23). Catalysed by histidinol dehydrogenase: cgR_1986.

Shikimate pathway, phosphoenolpyruvate + erythrose-4P => chorismate (module M00022, complete in this genome)
1) Phosphoenolpyruvate + D-Erythrose 4-phosphate => 2-Dehydro-3-deoxy-D-arabino-heptonate 7-phosphate. Phosphoenolpyruvate + D-Erythrose 4-phosphate + H2O <=> 2-Dehydro-3-deoxy-D-arabino-heptonate 7-phosphate + Orthophosphate (R01826, EC 2.5.1.54). Catalysed by 3-deoxy-7-phosphoheptulonate synthase: cgR_1083, cgR_2060.
2) 2-Dehydro-3-deoxy-D-arabino-heptonate 7-phosphate => 3-Dehydroquinate. 2-Dehydro-3-deoxy-D-arabino-heptonate 7-phosphate <=> 3-Dehydroquinate + Orthophosphate (R03083, EC 4.2.3.4). Catalysed by 3-dehydroquinate synthase: cgR_1670.
3) 3-Dehydroquinate => 3-Dehydroshikimate. 3-Dehydroquinate <=> 3-Dehydroshikimate + H2O (R03084, EC 4.2.1.10). Catalysed by 3-dehydroquinate dehydratase II: cgR_0494.
4) 3-Dehydroshikimate => Shikimate. Shikimate + NADP+ <=> 3-Dehydroshikimate + NADPH + H+ (R02413, EC 1.1.1.25). Catalysed by shikimate dehydrogenase: cgR_1216.
5) Shikimate => Shikimate 3-phosphate. ATP + Shikimate <=> ADP + Shikimate 3-phosphate (R02412, EC 2.7.1.71). Catalysed by shikimate kinase: cgR_1671.
6) Shikimate 3-phosphate => 5-O-(1-Carboxyvinyl)-3-phosphoshikimate. Phosphoenolpyruvate + Shikimate 3-phosphate <=> Orthophosphate + 5-O-(1-Carboxyvinyl)-3-phosphoshikimate (R03460, EC 2.5.1.19). Catalysed by 3-phosphoshikimate 1-carboxyvinyltransferase: cgR_0873.
7) 5-O-(1-Carboxyvinyl)-3-phosphoshikimate => Chorismate. 5-O-(1-Carboxyvinyl)-3-phosphoshikimate <=> Chorismate + Orthophosphate (R01714, EC 4.2.3.5). Catalysed by chorismate synthase: cgR_1672.

Tryptophan biosynthesis, chorismate => tryptophan (module M00023, complete in this genome)
1) Chorismate => Anthranilate. Chorismate + Ammonia <=> Anthranilate + Pyruvate + H2O (R00985, EC 4.1.3.27). Catalysed by anthranilate synthase component I: cgR_2916; anthranilate synthase component II: cgR_2917. Alternatively: Chorismate + L-Glutamine <=> Anthranilate + Pyruvate + L-Glutamate (R00986, EC 4.1.3.27). Catalysed by anthranilate synthase component I: cgR_2916; anthranilate synthase component II: cgR_2917.
2) Anthranilate => N-(5-Phospho-D-ribosyl)anthranilate. N-(5-Phospho-D-ribosyl)anthranilate + Diphosphate <=> Anthranilate + 5-Phospho-alpha-D-ribose 1-diphosphate (R01073, EC 2.4.2.18). Catalysed by anthranilate phosphoribosyltransferase: cgR_2918.
3) N-(5-Phospho-D-ribosyl)anthranilate <=> 1-(2-Carboxyphenylamino)-1-deoxy-D-ribulose 5-phosphate (R03509, EC 5.3.1.24). Catalysed by indole-3-glycerol phosphate synthase / phosphoribosylanthranilate isomerase: cgR_2919; phosphoribosyl isomerase A: cgR_1980.
4) 1-(2-Carboxyphenylamino)-1-deoxy-D-ribulose 5-phosphate => Indoleglycerol phosphate. 1-(2-Carboxyphenylamino)-1-deoxy-D-ribulose 5-phosphate <=> Indoleglycerol phosphate + CO2 + H2O (R03508, EC 4.1.1.48). Catalysed by indole-3-glycerol phosphate synthase: cgR_1975; indole-3-glycerol phosphate synthase / phosphoribosylanthranilate isomerase: cgR_2919.
5) Indoleglycerol phosphate => L-Tryptophan. L-Serine + Indoleglycerol phosphate <=> L-Tryptophan + D-Glyceraldehyde 3-phosphate + H2O (R02722, EC 4.2.1.20). Catalysed by tryptophan synthase alpha chain: cgR_2921; tryptophan synthase beta chain: cgR_2920.

Glycolysis, core module involving three-carbon compounds (module M00002, complete in this genome)
1) Glycerone phosphate <=> D-Glyceraldehyde 3-phosphate. D-Glyceraldehyde 3-phosphate <=> Glycerone phosphate (R01015, EC 5.3.1.1). Catalysed by triosephosphate isomerase (TIM): cgR_1634.
2) D-Glyceraldehyde 3-phosphate <=> 3-Phospho-D-glyceroyl phosphate. D-Glyceraldehyde 3-phosphate + Orthophosphate + NAD+ <=> 3-Phospho-D-glyceroyl phosphate + NADH + H+ (R01061, EC 1.2.1.12). Catalysed by glyceraldehyde 3-phosphate dehydrogenase (phosphorylating): cgR_1038, cgR_1636.
3) 3-Phospho-D-glyceroyl phosphate <=> 3-Phospho-D-glycerate. ATP + 3-Phospho-D-glycerate <=> ADP + 3-Phospho-D-glyceroyl phosphate (R01512, EC 2.7.2.3). Catalysed by phosphoglycerate kinase: cgR_1635.
4) 3-Phospho-D-glycerate <=> 2-Phospho-D-glycerate. 2-Phospho-D-glycerate <=> 3-Phospho-D-glycerate (R01518, EC 5.4.2.11). Catalysed by 2,3-bisphosphoglycerate-dependent phosphoglycerate mutase: cgR_0474.
5) 2-Phospho-D-glycerate <=> Phosphoenolpyruvate. 2-Phospho-D-glycerate <=> Phosphoenolpyruvate + H2O (R00658, EC 4.2.1.11). Catalysed by enolase 1/2/3: cgR_1071.
6) Phosphoenolpyruvate => Pyruvate. ATP + Pyruvate <=> ADP + Phosphoenolpyruvate (R00200, EC 2.7.1.40). Catalysed by pyruvate kinase: cgR_1973, cgR_2811.

Ornithine biosynthesis, glutamate => ornithine (module M00028, complete in this genome)
1) L-Glutamate => N-Acetyl-L-glutamate. Acetyl-CoA + L-Glutamate <=> CoA + N-Acetyl-L-glutamate (R00259, EC 2.3.1.1). Catalysed by glutamate N-acetyltransferase / amino-acid N-acetyltransferase: cgR_1458; N-acetylglutamate synthase: cgR_2643.
2) N-Acetyl-L-glutamate => N-Acetyl-L-glutamate 5-phosphate. ATP + N-Acetyl-L-glutamate <=> ADP + N-Acetyl-L-glutamate 5-phosphate (R02649, EC 2.7.2.8). Catalysed by acetylglutamate kinase: cgR_1459.
3) N-Acetyl-L-glutamate 5-phosphate => N-Acetyl-L-glutamate 5-semialdehyde. N-Acetyl-L-glutamate 5-semialdehyde + Orthophosphate + NADP+ <=> N-Acetyl-L-glutamate 5-phosphate + NADPH + H+ (R03443, EC 1.2.1.38). Catalysed by N-acetyl-gamma-glutamyl-phosphate reductase: cgR_1457.
4) N-Acetyl-L-glutamate 5-semialdehyde => N-Acetylornithine. N-Acetylornithine + 2-Oxoglutarate <=> N-Acetyl-L-glutamate 5-semialdehyde + L-Glutamate (R02283, EC 2.6.1.11). Catalysed by acetylornithine/N-succinyldiaminopimelate aminotransferase: cgR_1460.
5) N-Acetylornithine => L-Ornithine. N-Acetylornithine + L-Glutamate <=> L-Ornithine + N-Acetyl-L-glutamate (R02282, EC 2.3.1.35). Catalysed by glutamate N-acetyltransferase / amino-acid N-acetyltransferase: cgR_1458.

Pentose phosphate pathway, non-oxidative phase, fructose-6P => ribose-5P (module M00007, complete in this genome)
1) D-Fructose 6-phosphate + D-Glyceraldehyde 3-phosphate <=> D-Erythrose 4-phosphate + D-Xylulose 5-phosphate (R01067, EC 2.2.1.1). Catalysed by transketolase: cgR_1624.
2) D-Erythrose 4-phosphate + D-Fructose 6-phosphate <=> Sedoheptulose 7-phosphate + D-Glyceraldehyde 3-phosphate. Sedoheptulose 7-phosphate + D-Glyceraldehyde 3-phosphate <=> D-Erythrose 4-phosphate + D-Fructose 6-phosphate (R08575, EC 2.2.1.2). Catalysed by transaldolase: cgR_1625.
3) Sedoheptulose 7-phosphate + D-Glyceraldehyde 3-phosphate <=> D-Ribose 5-phosphate + D-Xylulose 5-phosphate (R01641, EC 2.2.1.1). Catalysed by transketolase: cgR_1624.
4) D-Xylulose 5-phosphate <=> D-Ribulose 5-phosphate. D-Ribulose 5-phosphate <=> D-Xylulose 5-phosphate (R01529, EC 5.1.3.1). Catalysed by ribulose-phosphate 3-epimerase: cgR_1646.
5) D-Ribulose 5-phosphate <=> D-Ribose 5-phosphate. D-Ribose 5-phosphate <=> D-Ribulose 5-phosphate (R01056, EC 5.3.1.6). Catalysed by ribose 5-phosphate isomerase B: cgR_2318.

Serine biosynthesis, glycerate-3P => serine (module M00020, complete in this genome)
1) 3-Phospho-D-glycerate <=> 3-Phosphonooxypyruvate. 3-Phospho-D-glycerate + NAD+ <=> 3-Phosphonooxypyruvate + NADH + H+ (R01513, EC 1.1.1.95). Catalysed by D-3-phosphoglycerate dehydrogenase / 2-oxoglutarate reductase: cgR_1362.
2) 3-Phosphonooxypyruvate <=> O-Phospho-L-serine. O-Phospho-L-serine + 2-Oxoglutarate <=> 3-Phosphonooxypyruvate + L-Glutamate (R04173, EC 2.6.1.52). Catalysed by phosphoserine aminotransferase: cgR_0942.
3) O-Phospho-L-serine => L-Serine. O-Phospho-L-serine + H2O <=> L-Serine + Orthophosphate (R00582, EC 3.1.3.3). Catalysed by phosphoserine phosphatase: cgR_6139.

Citrate cycle, first carbon oxidation, oxaloacetate => 2-oxoglutarate (module M00010, complete in this genome)
1) Oxaloacetate + Acetyl-CoA => Citrate. Citrate + CoA <=> Acetyl-CoA + H2O + Oxaloacetate (R00351, EC 2.3.3.1, 2.3.3.5). Catalysed by citrate synthase: cgR_0943; 2-methylcitrate synthase: cgR_0779, cgR_0816.
2) Citrate => Isocitrate. Citrate <=> cis-Aconitate + H2O (R01325, EC 4.2.1.3). Catalysed by aconitate hydratase: cgR_1598. Then: Isocitrate <=> cis-Aconitate + H2O (R01900, EC 4.2.1.3). Catalysed by aconitate hydratase: cgR_1598. Alternatively: Citrate <=> Isocitrate (R01324, EC 4.2.1.3). Catalysed by aconitate hydratase: cgR_1598.
3) Isocitrate => 2-Oxoglutarate. Isocitrate + NADP+ <=> Oxalosuccinate + NADPH + H+ (R01899, EC 1.1.1.42). Catalysed by isocitrate dehydrogenase: cgR_0784. Then: Oxalosuccinate <=> 2-Oxoglutarate + CO2 (R00268, EC 1.1.1.42). Catalysed by isocitrate dehydrogenase: cgR_0784. Alternatively: Isocitrate + NADP+ <=> 2-Oxoglutarate + CO2 + NADPH + H+ (R00267, EC 1.1.1.42). Catalysed by isocitrate dehydrogenase: cgR_0784.

Proline biosynthesis, glutamate => proline (module M00015, complete in this genome)
1) L-Glutamate => L-Glutamyl 5-phosphate. ATP + L-Glutamate <=> ADP + L-Glutamyl 5-phosphate (R00239, EC 2.7.2.11). Catalysed by glutamate 5-kinase: cgR_2239.
2) L-Glutamyl 5-phosphate => L-Glutamate 5-semialdehyde. L-Glutamate 5-semialdehyde + Orthophosphate + NADP+ <=> L-Glutamyl 5-phosphate + NADPH + H+ (R03313, EC 1.2.1.41). Catalysed by glutamate-5-semialdehyde dehydrogenase: cgR_2237.
3) L-Glutamate 5-semialdehyde => (S)-1-Pyrroline-5-carboxylate. L-Glutamate 5-semialdehyde <=> (S)-1-Pyrroline-5-carboxylate + H2O (R03314). Non-enzymatic.
4) (S)-1-Pyrroline-5-carboxylate => L-Proline. L-Proline + NADP+ <=> (S)-1-Pyrroline-5-carboxylate + NADPH + H+ (R01251, EC 1.5.1.2). Catalysed by pyrroline-5-carboxylate reductase: cgR_0483.

Arginine biosynthesis, ornithine => arginine (module M00844, complete in this genome)
1) Carbamoyl phosphate + L-Ornithine => L-Citrulline. Carbamoyl phosphate + L-Ornithine <=> Orthophosphate + L-Citrulline (R01398, EC 2.1.3.3). Catalysed by ornithine carbamoyltransferase: cgR_1461.
2) L-Citrulline + L-Aspartate => N-(L-Arginino)succinate. ATP + L-Citrulline + L-Aspartate <=> AMP + Diphosphate + N-(L-Arginino)succinate (R01954, EC 6.3.4.5). Catalysed by argininosuccinate synthase: cgR_1463.
3) N-(L-Arginino)succinate => L-Arginine + Fumarate. N-(L-Arginino)succinate <=> Fumarate + L-Arginine (R01086, EC 4.3.2.1). Catalysed by argininosuccinate lyase: cgR_1464.

Cysteine biosynthesis, serine => cysteine (module M00021, complete in this genome)
1) L-Serine => O-Acetyl-L-serine. L-Serine + Acetyl-CoA <=> O-Acetyl-L-serine + CoA (R00586, EC 2.3.1.30). Catalysed by serine O-acetyltransferase: cgR_2466.
2) O-Acetyl-L-serine + Hydrogen sulfide => L-Cysteine. O-Acetyl-L-serine + Hydrogen sulfide <=> L-Cysteine + Acetate (R00897, EC 2.5.1.47). Catalysed by cysteine synthase: cgR_2465.

Phenylalanine biosynthesis, chorismate => phenylpyruvate => phenylalanine (module M00024, partly present)
1) Chorismate <=> Prephenate (R01715, EC 5.4.99.5). Catalysed by chorismate mutase: cgR_6072.
2) Prephenate => Phenylpyruvate. Prephenate <=> Phenylpyruvate + H2O + CO2 (R01373, EC 4.2.1.51). Catalysed by prephenate dehydratase: cgR_2786.
3) Phenylpyruvate => L-Phenylalanine. L-Phenylalanine + 2-Oxoglutarate <=> Phenylpyruvate + L-Glutamate (R00694, EC 2.6.1.9). Catalysed by histidinol-phosphate aminotransferase: cgR_0297, cgR_1985.

Tyrosine biosynthesis, chorismate => HPP => tyrosine (module M00025, partly present)
1) Chorismate => Prephenate. Reaction R01715 (cgR_6072), as in step 1 of module M00024.
2) Prephenate => 3-(4-Hydroxyphenyl)pyruvate. Prephenate + NAD+ <=> 3-(4-Hydroxyphenyl)pyruvate + CO2 + NADH + H+ (R01728, EC 1.3.1.12). Catalysed by prephenate dehydrogenase: cgR_0300.
3) 3-(4-Hydroxyphenyl)pyruvate => L-Tyrosine. L-Tyrosine + 2-Oxoglutarate <=> 3-(4-Hydroxyphenyl)pyruvate + L-Glutamate (R00734, EC 2.6.1.9). Catalysed by histidinol-phosphate aminotransferase: cgR_0297, cgR_1985.

Isoleucine biosynthesis, pyruvate => 2-oxobutanoate (module M00535, partly present)
1) Pyruvate => (R)-2-Methylmalate. Reaction R07399. No gene is listed for this step.
2) (R)-2-Methylmalate => 2-Methylmaleate. (R)-2-Methylmalate <=> 2-Methylmaleate + H2O (R03896, EC 4.2.1.35). Catalysed by 3-isopropylmalate/(R)-2-methylmalate dehydratase large subunit: cgR_1390; 3-isopropylmalate/(R)-2-methylmalate dehydratase small subunit: cgR_1391.
3) 2-Methylmaleate => D-erythro-3-Methylmalate. 2-Methylmaleate + H2O <=> D-erythro-3-Methylmalate (R03898, EC 4.2.1.35). Catalysed by 3-isopropylmalate/(R)-2-methylmalate dehydratase large subunit: cgR_1390; 3-isopropylmalate/(R)-2-methylmalate dehydratase small subunit: cgR_1391.
4) D-erythro-3-Methylmalate => 2-Oxobutanoate. 2-Oxobutanoate + CO2 + NADH + H+ <=> D-erythro-3-Methylmalate + NAD+ (R00994, EC 1.1.1.85). Catalysed by 3-isopropylmalate dehydrogenase: cgR_1364.

Formaldehyde assimilation, ribulose monophosphate pathway (module M00345, partly present)
1) D-Ribulose 5-phosphate + Formaldehyde <=> D-arabino-Hex-3-ulose 6-phosphate. Reaction R05338. No gene is listed for this step.
2) D-arabino-Hex-3-ulose 6-phosphate <=> D-Fructose 6-phosphate. Reaction R05339. No gene is listed for this step.
3) D-Fructose 6-phosphate <=> D-Fructose 1,6-bisphosphate. ATP + D-Fructose 6-phosphate <=> ADP + D-Fructose 1,6-bisphosphate (R00756, EC 2.7.1.11). Catalysed by ATP-dependent phosphofructokinase / diphosphate-dependent phosphofructokinase: cgR_1327.
4) D-Fructose 1,6-bisphosphate <=> D-Glyceraldehyde 3-phosphate. D-Fructose 1,6-bisphosphate <=> Glycerone phosphate + D-Glyceraldehyde 3-phosphate (R01068, EC 4.1.2.13). Catalysed by fructose-bisphosphate aldolase, class II: cgR_2667.

Further reactions
- L-2-Amino-6-oxoheptanedioate => meso-2,6-Diaminoheptanedioate. meso-2,6-Diaminoheptanedioate + NADP+ + H2O <=> L-2-Amino-6-oxoheptanedioate + Ammonia + NADPH + H+ (R02755, EC 1.4.1.16). Catalysed by diaminopimelate dehydrogenase: cgR_2525.
- L-Threonine => 2-Oxobutanoate. L-Threonine <=> 2-Oxobutanoate + Ammonia (R00996, EC 4.3.1.19). Catalysed by threonine dehydratase: cgR_2010.
- L-Methionine => S-Adenosyl-L-methionine. Orthophosphate + Diphosphate + S-Adenosyl-L-methionine <=> ATP + L-Methionine + H2O (R00177, EC 2.5.1.6). Catalysed by S-adenosylmethionine synthetase: cgR_1652.
- S-Adenosyl-L-homocysteine => S-Ribosyl-L-homocysteine. S-Adenosyl-L-homocysteine + H2O <=> S-Ribosyl-L-homocysteine + Adenine (R00194, EC 3.2.2.9). Catalysed by adenosylhomocysteine nucleosidase: cgR_6145.
- O-Phospho-L-homoserine => L-Threonine. O-Phospho-L-homoserine + H2O <=> L-Threonine + Orthophosphate (R01466, EC 4.2.3.1). Catalysed by threonine synthase: cgR_2099.
- L-Arogenate => L-Phenylalanine. L-Arogenate <=> L-Phenylalanine + H2O + CO2 (R00691, EC 4.2.1.51). Catalysed by prephenate dehydratase: cgR_2786.
- D-Ribose 5-phosphate => 5-Phospho-alpha-D-ribose 1-diphosphate. ATP + D-Ribose 5-phosphate <=> AMP + 5-Phospho-alpha-D-ribose 1-diphosphate (R01049, EC 2.7.6.1). Catalysed by ribose-phosphate pyrophosphokinase: cgR_1043.
- Pyruvate => Oxaloacetate. ATP + Pyruvate + HCO3- <=> ADP + Orthophosphate + Oxaloacetate (R00344, EC 6.4.1.1). Catalysed by pyruvate carboxylase: cgR_0809.
- 3-Methyl-2-oxobutanoic acid => alpha-Isopropylmalate. alpha-Isopropylmalate + CoA <=> Acetyl-CoA + 3-Methyl-2-oxobutanoic acid + H2O (R01213, EC 2.3.3.13). Catalysed by 2-isopropylmalate synthase: cgR_0323.
- alpha-Isopropylmalate => (2R,3S)-3-Isopropylmalate. (2R,3S)-3-Isopropylmalate <=> alpha-Isopropylmalate (R10170, EC 4.2.1.33). Catalysed by 3-isopropylmalate/(R)-2-methylmalate dehydratase large subunit: cgR_1390; 3-isopropylmalate/(R)-2-methylmalate dehydratase small subunit: cgR_1391.
- (2R,3S)-3-Isopropylmalate => 4-Methyl-2-oxopentanoate. (2R,3S)-3-Isopropylmalate + NAD+ <=> 4-Methyl-2-oxopentanoate + CO2 + NADH + H+ (R10052, EC 1.1.1.85). Catalysed by 3-isopropylmalate dehydrogenase: cgR_1364.
- L-Aspartate => L-Asparagine. ATP + L-Aspartate + L-Glutamine + H2O <=> AMP + Diphosphate + L-Asparagine + L-Glutamate (R00578, EC 6.3.5.4). Catalysed by asparagine synthase (glutamine-hydrolysing): cgR_2077.
- L-Glutamate => L-Glutamine. ATP + L-Glutamate + Ammonia <=> ADP + Orthophosphate + L-Glutamine (R00253, EC 6.3.1.2). Catalysed by glutamine synthetase: cgR_2093, cgR_2106.
- L-Glutamine => L-Glutamate. 2 L-Glutamate + NADP+ <=> L-Glutamine + 2-Oxoglutarate + NADPH + H+ (R00114, EC 1.4.1.13). Catalysed by glutamate synthase (NADPH) large chain: cgR_0263; glutamate synthase (NADPH) small chain: cgR_0264.
- Glycine <=> L-Serine. 5,10-Methylenetetrahydrofolate + Glycine + H2O <=> Tetrahydrofolate + L-Serine (R00945, EC 2.1.2.1). Catalysed by glycine hydroxymethyltransferase: cgR_1087.
- L-Serine => Pyruvate. L-Serine <=> Pyruvate + Ammonia (R00220, EC 4.3.1.17, 4.3.1.19). Catalysed by L-serine dehydratase: cgR_1692; threonine dehydratase: cgR_2010.
- 2-Oxoglutarate <=> L-Glutamate. L-Alanine + 2-Oxoglutarate <=> Pyruvate + L-Glutamate (R00258, EC 2.6.1.2). Catalysed by alanine-synthesizing transaminase: cgR_2734.
- (S)-1-Pyrroline-5-carboxylate => L-Proline. L-Proline + NAD+ <=> (S)-1-Pyrroline-5-carboxylate + NADH + H+ (R01248, EC 1.5.1.2). Catalysed by pyrroline-5-carboxylate reductase: cgR_0483.
- O-Phospho-L-serine => L-Cysteine. O-Phospho-L-serine + Hydrogen sulfide <=> L-Cysteine + Orthophosphate (R07274, EC 2.5.1.47). Catalysed by cysteine synthase: cgR_2465.
- L-Histidinol => L-Histidine. L-Histidinol + 2 NAD+ + H2O <=> L-Histidine + 2 NADH + 2 H+ (R01158, EC 1.1.1.23). Catalysed by histidinol dehydrogenase: cgR_1986.
- L-Leucine <=> 4-Methyl-2-oxopentanoate. L-Leucine + 2-Oxoglutarate <=> 4-Methyl-2-oxopentanoate + L-Glutamate (R01090, EC 2.6.1.42). Catalysed by branched-chain amino acid aminotransferase: cgR_2084.

Modules complete in this genome
- Lysine biosynthesis, DAP dehydrogenase pathway, aspartate => lysine (M00526)
- Valine/isoleucine biosynthesis, pyruvate => valine / 2-oxobutanoate => isoleucine (M00019)
- Serine biosynthesis, glycerate-3P => serine (M00020)
- Cysteine biosynthesis, serine => cysteine (M00021)
- Shikimate pathway, phosphoenolpyruvate + erythrose-4P => chorismate (M00022)
- Tryptophan biosynthesis, chorismate => tryptophan (M00023)
- Histidine biosynthesis, PRPP => histidine (M00026)
- Ornithine biosynthesis, glutamate => ornithine (M00028)
- Citrate cycle, first carbon oxidation, oxaloacetate => 2-oxoglutarate (M00010)
- Glycolysis, core module involving three-carbon compounds (M00002)
- PRPP biosynthesis, ribose-5P => PRPP (M00005)
- Pentose phosphate pathway, non-oxidative phase, fructose-6P => ribose-5P (M00007)
- Proline biosynthesis, glutamate => proline (M00015)
- Lysine biosynthesis, succinyl-DAP pathway, aspartate => lysine (M00016)
- Methionine biosynthesis, aspartate => homoserine => methionine (M00017)
- Threonine biosynthesis, aspartate => homoserine => threonine (M00018)
- Isoleucine biosynthesis, threonine => 2-oxobutanoate => isoleucine (M00570)
- Leucine biosynthesis, 2-oxoisovalerate => 2-oxoisocaproate (M00432)
- Arginine biosynthesis, ornithine => arginine (M00844)
